iMM904 (lolmomarchal/BMI_206_project): Transport  Extracellular
Organism: Saccharomyces cerevisiae S288C
154 reactions and 100 genes.

1. 2 methylbutyl transport extracellular
   2-methylbutyl acetate [cytosol] → 2-methylbutyl acetate [extracellular space]

2. 2 Methylbutanal transport extracellular
   2-methylbutanal [cytosol] ⇌ 2-methylbutanal [extracellular space]

3. 2 methyl 1 butanol transport extracellular
   2-methylbutan-1-ol [cytosol] ⇌ 2-methylbutan-1-ol [extracellular space]

4. 2 methylpropanal transport extracellular
   isobutyraldehyde [cytosol] ⇌ isobutyraldehyde [extracellular space]

5. 2 phenylethanol reversible transport
   2-phenylethanol [extracellular space] ⇌ 2-phenylethanol [cytosol]

6. 2 Isopropylmalate transport diffusion
   (2S)-2-isopropylmalate(2-) [cytosol] ⇌ (2S)-2-isopropylmalate(2-) [extracellular space]

7. 3 methylbutanal transport extracellular
   3-methylbutanal [cytosol] ⇌ 3-methylbutanal [extracellular space]

8. 3mop reversible trasport
   (S)-3-methyl-2-oxovalerate [extracellular space] ⇌ (S)-3-methyl-2-oxovalerate [cytosol]

9. 4 Aminobenzoate mitochondrial transport via diffusion
   4-aminobenzoate [cytosol] ⇌ 4-aminobenzoate [extracellular space]

10. L arabinitol transport via passive diffusion
   L-arabinitol [extracellular space] ⇌ L-arabinitol [cytosol]

11. acetaldehyde reversible transport
   acetaldehyde [extracellular space] ⇌ acetaldehyde [cytosol]

12. acetic ester transport extracellular
   Acetic ester [cytosol] → Acetic ester [extracellular space]

13. acetate transporter
   acetate [extracellular space] ⇌ acetate [cytosol]
   Genes: ADY2 [YCR010C]

14. acetate reversible transport via proton symport
   acetate [extracellular space] + hydron [extracellular space] ⇌ acetate [cytosol] + hydron [cytosol]
   Genes: BPH1 [YCR032W]

15. 8 Amino 7 oxononanoate reversible transport via proton symport
   (8S)-8-amino-7-oxononanoic acid zwitterion [extracellular space] + hydron [extracellular space] ⇌ (8S)-8-amino-7-oxononanoic acid zwitterion [cytosol] + hydron [cytosol]
   Genes: BIO5 [YNR056C]

16. _4-aminobutyrate transport in via proton symport
   gamma-aminobutyric acid [extracellular space] + hydron [extracellular space] ⇌ gamma-aminobutyric acid [cytosol] + hydron [cytosol]
   Genes: PUT4 [YOR348C] or UGA4 [YDL210W]

17. _2-oxoglutarate reversible transport via symport
   2-oxoglutarate(2-) [extracellular space] + hydron [extracellular space] ⇌ 2-oxoglutarate(2-) [cytosol] + hydron [cytosol]

18. alpha-ketoglutarate/malate transporter
   2-oxoglutarate(2-) [cytosol] + (S)-malate(2-) [extracellular space] ⇌ (S)-malate(2-) [cytosol] + 2-oxoglutarate(2-) [extracellular space]

19. L malate reversible transport via proton symport
   hydron [extracellular space] + (S)-malate(2-) [extracellular space] ⇌ hydron [cytosol] + (S)-malate(2-) [cytosol]

20. L-alanine reversible transport via proton symport
   L-alanine [extracellular space] + hydron [extracellular space] ⇌ L-alanine [cytosol] + hydron [cytosol]
   Genes: GAP1 [YKR039W] or DIP5 [YPL265W] or AGP1 [YCL025C] or TAT2 [YOL020W] or PUT4 [YOR348C]

21. L arganine reversible transport via proton symport
   L-argininium(1+) [extracellular space] + hydron [extracellular space] ⇌ L-argininium(1+) [cytosol] + hydron [cytosol]
   Genes: GAP1 [YKR039W] or CAN1 [YEL063C] or ALP1 [YNL270C]

22. L-asparagine reversible transport via proton symport
   L-asparagine [extracellular space] + hydron [extracellular space] ⇌ L-asparagine [cytosol] + hydron [cytosol]
   Genes: GAP1 [YKR039W] or AGP1 [YCL025C] or GNP1 [YDR508C] or DIP5 [YPL265W]

23. L-aspartate transport in via proton symport
   L-aspartate(1-) [extracellular space] + hydron [extracellular space] ⇌ L-aspartate(1-) [cytosol] + hydron [cytosol]
   Genes: AGP3 [YFL055W] or GAP1 [YKR039W] or DIP5 [YPL265W]

24. citrate reversible transport via symport
   citrate(3-) [extracellular space] + hydron [extracellular space] ⇌ citrate(3-) [cytosol] + hydron [cytosol]

25. L cysteine reversible transport via proton symport
   L-cysteine zwitterion [extracellular space] + hydron [extracellular space] ⇌ L-cysteine zwitterion [cytosol] + hydron [cytosol]
   Genes: GAP1 [YKR039W] or GNP1 [YDR508C] or BAP2 [YBR068C] or BAP3 [YDR046C] or TAT1 [YBR069C] or TAT2 [YOL020W]

26. 7 8 Diaminononanoate reversible transport via proton symport
   (7R,8S)-7,8-diammoniononanoate [extracellular space] + hydron [extracellular space] ⇌ (7R,8S)-7,8-diammoniononanoate [cytosol] + hydron [cytosol]

27. D-lactate transport via proton symport
   hydron [extracellular space] + (R)-lactate [extracellular space] ⇌ hydron [cytosol] + (R)-lactate [cytosol]
   Genes: JEN1 [YKL217W]

28. fumarate reversible transport via symport
   fumarate(2-) [extracellular space] + hydron [extracellular space] ⇌ fumarate(2-) [cytosol] + hydron [cytosol]

29. L glutamine reversible transport via proton symport
   L-glutamine [extracellular space] + hydron [extracellular space] ⇌ L-glutamine [cytosol] + hydron [cytosol]
   Genes: GAP1 [YKR039W] or AGP1 [YCL025C] or GNP1 [YDR508C] or DIP5 [YPL265W]

30. L-glutamate transport in via proton symport
   L-glutamate(1-) [extracellular space] + hydron [extracellular space] ⇌ L-glutamate(1-) [cytosol] + hydron [cytosol]
   Genes: AGP3 [YFL055W] or STL1 [YDR536W] or GAP1 [YKR039W] or AGP1 [YCL025C] or DIP5 [YPL265W]

31. glycine reversible transport via proton symport
   glycine [extracellular space] + hydron [extracellular space] ⇌ glycine [cytosol] + hydron [cytosol]
   Genes: GAP1 [YKR039W] or TAT2 [YOL020W] or DIP5 [YPL265W] or PUT4 [YOR348C]

32. guanine transport in via proton symport
   guanine [extracellular space] + hydron [extracellular space] ⇌ guanine [cytosol] + hydron [cytosol]
   Genes: FCY2 [YER056C] or FCY21 [YER060W] or FCY22 [YER060W_A] or TPN1 [YGL186C]

33. L-histidine reversible transport via proton symport
   hydron [extracellular space] + L-histidine zwitterion [extracellular space] ⇌ hydron [cytosol] + L-histidine zwitterion [cytosol]
   Genes: HIP1 [YGR191W] or GAP1 [YKR039W] or AGP1 [YCL025C] or TAT1 [YBR069C]

34. hypoxanthine reversible transport via proton symport
   hydron [extracellular space] + hypoxanthine [extracellular space] ⇌ hydron [cytosol] + hypoxanthine [cytosol]

35. L-isoleucine reversible transport via proton symport
   hydron [extracellular space] + L-isoleucine zwitterion [extracellular space] ⇌ hydron [cytosol] + L-isoleucine zwitterion [cytosol]
   Genes: TAT1 [YBR069C] or GAP1 [YKR039W] or AGP1 [YCL025C] or BAP2 [YBR068C] or BAP3 [YDR046C]

36. potassium reversible transport  via proton symport
   hydron [extracellular space] + potassium(1+) [extracellular space] ⇌ hydron [cytosol] + potassium(1+) [cytosol]

37. L-leucine reversible transport via proton symport
   hydron [extracellular space] + L-leucine zwitterion [extracellular space] ⇌ hydron [cytosol] + L-leucine zwitterion [cytosol]
   Genes: TAT1 [YBR069C] or GAP1 [YKR039W] or AGP1 [YCL025C] or BAP2 [YBR068C] or BAP3 [YDR046C] or GNP1 [YDR508C]

38. L-lysine reversible transport via proton symport
   hydron [extracellular space] + L-lysinium(1+) [extracellular space] ⇌ hydron [cytosol] + L-lysinium(1+) [cytosol]
   Genes: LYP1 [YNL268W] or GAP1 [YKR039W]

39. L-lactate reversible transport via proton symport
   hydron [extracellular space] + (S)-lactate [extracellular space] ⇌ hydron [cytosol] + (S)-lactate [cytosol]
   Genes: JEN1 [YKL217W]

40. L methionine reversible transport via proton symport
   hydron [extracellular space] + L-methionine [extracellular space] ⇌ hydron [cytosol] + L-methionine [cytosol]
   Genes: GAP1 [YKR039W] or AGP1 [YCL025C] or GNP1 [YDR508C] or BAP2 [YBR068C] or BAP3 [YDR046C] or MUP1 [YGR055W] or MUP3 [YHL036W]

41. sodium proton antiporter HNA is 11
   Sodium Na [cytosol] + hydron [extracellular space] ⇌ hydron [cytosol] + Sodium Na [extracellular space]
   Genes: NHA1 [YLR138W]

42. orntithine reversible transport in via proton symport
   hydron [extracellular space] + L-ornithinium(1+) [extracellular space] ⇌ hydron [cytosol] + L-ornithinium(1+) [cytosol]
   Genes: GAP1 [YKR039W] or CAN1 [YEL063C]

43. L-phenylalanine reversible transport via proton symport
   hydron [extracellular space] + L-phenylalanine zwitterion [extracellular space] ⇌ hydron [cytosol] + L-phenylalanine zwitterion [cytosol]
   Genes: GAP1 [YKR039W] or AGP1 [YCL025C] or TAT2 [YOL020W] or BAP2 [YBR068C] or BAP3 [YDR046C]

44. phosphate reversible transport via symport
   hydron [extracellular space] + phosphate [extracellular space] ⇌ hydron [cytosol] + phosphate [cytosol]
   Genes: PHO84 [YML123C] or PHO87 [YCR037C] or PHO89 [YBR296C] or PHO90 [YJL198W] or PHO91 [YNR013C]

45. Pantothenate reversible transport via proton symport
   hydron [extracellular space] + (R)-pantothenate [extracellular space] ⇌ hydron [cytosol] + (R)-pantothenate [cytosol]
   Genes: FEN2 [YCR028C]

46. L-proline reversible transport via proton symport
   hydron [extracellular space] + L-proline [extracellular space] ⇌ hydron [cytosol] + L-proline [cytosol]
   Genes: GAP1 [YKR039W] or PUT4 [YOR348C]

47. putrescine transport in via proton antiport irreversible
   hydron [cytosol] + 1,4-butanediammonium [extracellular space] → 1,4-butanediammonium [cytosol] + hydron [extracellular space]
   Genes: TPO4 [YOR273C] or TPO1 [YLL028W]

48. 5 Aminolevulinate transport in via proton symport
   5-aminolevulinic acid [extracellular space] + hydron [extracellular space] → 5-aminolevulinic acid [cytosol] + hydron [cytosol]
   Genes: UGA4 [YDL210W]

49. L-serine reversible transport via proton symport
   hydron [extracellular space] + L-serine [extracellular space] ⇌ hydron [cytosol] + L-serine [cytosol]
   Genes: AGP3 [YFL055W] or AGP1 [YCL025C] or GNP1 [YDR508C] or GAP1 [YKR039W] or DIP5 [YPL265W]

50. spermidine transport in via proton antiport
   hydron [cytosol] + spermidine(3+) [extracellular space] → spermidine(3+) [cytosol] + hydron [extracellular space]
   Genes: TPO4 [YOR273C] or TPO1 [YLL028W]

51. adenine transport via proton symport (reversible)
   adenine [extracellular space] + hydron [extracellular space] → adenine [cytosol] + hydron [cytosol]
   Genes: FCY2 [YER056C] or FCY21 [YER060W] or FCY22 [YER060W_A] or TPN1 [YGL186C]

52. spermine transport via proton antiport irreversible
   hydron [cytosol] + spermine(4+) [extracellular space] → spermine(4+) [cytosol] + hydron [extracellular space]
   Genes: TPO1 [YLL028W] or TPO3 [YPR156C] or TPO4 [YOR273C] or TPO2 [YGR138C]

53. adenosine transport in via proton symport
   adenosine [extracellular space] + hydron [extracellular space] → adenosine [cytosol] + hydron [cytosol]
   Genes: FUN26 [YAL022C]

54. Succinate efflux via proton symport
   hydron [extracellular space] + succinate(2-) [extracellular space] ⇌ hydron [cytosol] + succinate(2-) [cytosol]

55. L-threonine transport in via proton symport
   hydron [extracellular space] + L-threonine zwitterion [extracellular space] ⇌ hydron [cytosol] + L-threonine zwitterion [cytosol]
   Genes: GAP1 [YKR039W] or TAT1 [YBR069C] or AGP1 [YCL025C] or GNP1 [YDR508C]

56. thymine reversible transport via proton antiport
   thymine [cytosol] + hydron [extracellular space] ⇌ hydron [cytosol] + thymine [extracellular space]

57. L-tryptophan reversible transport via proton symport
   hydron [extracellular space] + L-tryptophan zwitterion [extracellular space] ⇌ hydron [cytosol] + L-tryptophan zwitterion [cytosol]
   Genes: TAT1 [YBR069C] or GAP1 [YKR039W] or TAT2 [YOL020W] or BAP2 [YBR068C] or BAP3 [YDR046C]

58. L-tyrosine reversible transport via proton symport
   hydron [extracellular space] + L-tyrosine [extracellular space] ⇌ hydron [cytosol] + L-tyrosine [cytosol]
   Genes: TAT1 [YBR069C] or GAP1 [YKR039W] or AGP1 [YCL025C] or BAP2 [YBR068C] or TAT2 [YOL020W] or BAP3 [YDR046C] or AGP1 [YCL025C]

59. urea reversible transport via proton symport 2 H
   2 hydron [extracellular space] + carbamimidic acid [extracellular space] ⇌ 2 hydron [cytosol] + carbamimidic acid [cytosol]
   Genes: DUR3 [YHL016C]

60. L-valine reversible transport via proton symport
   hydron [extracellular space] + L-valine zwitterion [extracellular space] ⇌ hydron [cytosol] + L-valine zwitterion [cytosol]
   Genes: GAP1 [YKR039W] or AGP1 [YCL025C] or BAP3 [YDR046C] or TAT1 [YBR069C] or BAP2 [YBR068C]

61. S adenosyl L methionine transport in via proton symport
   (S)-S-adenosyl-L-methionine [extracellular space] + hydron [extracellular space] → (S)-S-adenosyl-L-methionine [cytosol] + hydron [cytosol]
   Genes: SAM3 [YPL274W]

62. Biotin uptake
   biotinate [extracellular space] + hydron [extracellular space] → biotinate [cytosol] + hydron [cytosol]
   Genes: VHT1 [YGR065C]

63. choline transport via proton symport, reversible
   choline [extracellular space] + hydron [extracellular space] → choline [cytosol] + hydron [cytosol]
   Genes: HNM1 [YGL077C]

64. cytosine transport in via proton symport
   cytosine [extracellular space] + hydron [extracellular space] → cytosine [cytosol] + hydron [cytosol]
   Genes: FCY2 [YER056C] or FCY21 [YER060W] or FCY22 [YER060W_A] or TPN1 [YGL186C]

65. cytidine transport in via proton symport
   cytidine [extracellular space] + hydron [extracellular space] → cytidine [cytosol] + hydron [cytosol]
   Genes: FUN26 [YAL022C]

66. deoxyadenosine transport in via proton symport
   2'-deoxyadenosine [extracellular space] + hydron [extracellular space] → 2'-deoxyadenosine [cytosol] + hydron [cytosol]

67. deoxycytidine transport in via proton symport
   2'-deoxycytidine [extracellular space] + hydron [extracellular space] → 2'-deoxycytidine [cytosol] + hydron [cytosol]

68. deoxyguanosine transport in via proton symport
   2'-deoxyguanosine [extracellular space] + hydron [extracellular space] → 2'-deoxyguanosine [cytosol] + hydron [cytosol]

69. deoxyinosine transport in via proton symport
   2'-deoxyinosine [extracellular space] + hydron [extracellular space] → 2'-deoxyinosine [cytosol] + hydron [cytosol]

70. deoxyuridine transport in via proton symport
   2'-deoxyuridine [extracellular space] + hydron [extracellular space] → 2'-deoxyuridine [cytosol] + hydron [cytosol]

71. D fructose transport in via proton symport
   beta-D-fructofuranose [extracellular space] + hydron [extracellular space] → beta-D-fructofuranose [cytosol] + hydron [cytosol]
   Genes: HXT1 [YHR094C] or HXT10 [YFL011W] or HXT11 [YOL156W] or HXT13 [YEL069C] or HXT15 [YDL245C] or HXT16 [YJR158W] or HXT17 [YNR072W] or HXT2 [YMR011W] or HXT3 [YDR345C] or HXT4 [YHR092C] or HXT5 [YHR096C] or HXT6 [YDR343C] or HXT7 [YDR342C] or HXT8 [YJL214W] or HXT9 [YJL219W]

72. D-galactose transport in via proton symport
   alpha-D-galactose [extracellular space] + hydron [extracellular space] → alpha-D-galactose [cytosol] + hydron [cytosol]
   Genes: GAL2 [YLR081W] or HXT10 [YFL011W] or HXT11 [YOL156W] or HXT14 [YNL318C] or HXT9 [YJL219W] or STL1 [YDR536W]

73. glycerol transport via symport
   glycerol [extracellular space] + hydron [extracellular space] → glycerol [cytosol] + hydron [cytosol]
   Genes: GUP1 [YGL084C] or GUP2 [YPL189W]

74. glycerol transport via channel
   glycerol [cytosol] ⇌ glycerol [extracellular space]
   Genes: FPS1 [YLL043W]

75. guanosine transport in via proton symport
   guanosine [extracellular space] + hydron [extracellular space] → guanosine [cytosol] + hydron [cytosol]

76. inositol transport in via proton symport
   hydron [extracellular space] + myo-inositol [extracellular space] → hydron [cytosol] + myo-inositol [cytosol]
   Genes: ITR1 [YDR497C] or ITR2 [YOL103W]

77. inosine transport in via proton symport
   hydron [extracellular space] + inosine [extracellular space] → hydron [cytosol] + inosine [cytosol]

78. maltose transport in via proton symport
   hydron [extracellular space] + maltose [extracellular space] → hydron [cytosol] + maltose [cytosol]
   Genes: MAL11 [YGR289C] or MAL31 [YBR298C] or MPH2 [YDL247W] or MPH3 [YJR160C]

79. D mannose transport in via proton symport
   hydron [extracellular space] + D-mannopyranose [extracellular space] → hydron [cytosol] + D-mannopyranose [cytosol]
   Genes: HXT1 [YHR094C] or HXT10 [YFL011W] or HXT11 [YOL156W] or HXT13 [YEL069C] or HXT15 [YDL245C] or HXT16 [YJR158W] or HXT17 [YNR072W] or HXT2 [YMR011W] or HXT3 [YDR345C] or HXT4 [YHR092C] or HXT5 [YHR096C] or HXT6 [YDR343C] or HXT7 [YDR342C] or HXT8 [YJL214W] or HXT9 [YJL219W]

80. melibiose transport in via symport
   hydron [extracellular space] + melibiose [extracellular space] → hydron [cytosol] + iMM904__melib_DUP1 [cytosol]

81. S methylmethionine permease
   hydron [extracellular space] + S-methyl-L-methionine [extracellular space] → hydron [cytosol] + S-methyl-L-methionine [cytosol]
   Genes: MMP1 [YLL061W]

82. nmntp
   hydron [extracellular space] + NMN(-) [extracellular space] → hydron [cytosol] + NMN(-) [cytosol]

83. peptide transport in via proton symport
   hydron [extracellular space] + Peptide [extracellular space] → hydron [cytosol] + Peptide [cytosol]
   Genes: PTR2 [YKR093W]

84. pyruvate reversible transport via proton symport
   hydron [extracellular space] + pyruvate [extracellular space] → hydron [cytosol] + pyruvate [cytosol]
   Genes: JEN1 [YKL217W]

85. Pyruvate exchange diffusion
   pyruvate [cytosol] → pyruvate [extracellular space]

86. riboflavin transport in via proton symport
   hydron [extracellular space] + riboflavin [extracellular space] → hydron [cytosol] + riboflavin [cytosol]

87. ribose transport in via proton symporter
   hydron [extracellular space] + D-ribofuranose [extracellular space] → hydron [cytosol] + D-ribofuranose [cytosol]

88. sucrose transport in via proton symport
   hydron [extracellular space] + sucrose [extracellular space] → hydron [cytosol] + sucrose [cytosol]

89. thymidine transport in via proton symport
   hydron [extracellular space] + thymidine [extracellular space] → hydron [cytosol] + thymidine [cytosol]

90. Thiamine transport in via proton symport
   hydron [extracellular space] + thiamine(1+) [extracellular space] → hydron [cytosol] + thiamine(1+) [cytosol]
   Genes: THI7 [YLR237W] or NRT1 [YOR071C] or THI72 [YOR192C]

91. trehalose transport in via proton symporter
   hydron [extracellular space] + alpha,alpha-trehalose [extracellular space] → hydron [cytosol] + alpha,alpha-trehalose [cytosol]

92. uracil transport in via proton symport
   hydron [extracellular space] + uracil [extracellular space] → hydron [cytosol] + uracil [cytosol]
   Genes: FUR4 [YBR021W]

93. uridine transport in via proton symport
   hydron [extracellular space] + uridine [extracellular space] → hydron [cytosol] + uridine [cytosol]
   Genes: FUI1 [YBL042C] or FUN26 [YAL022C]

94. Xanthosine transport via proton symport
   hydron [extracellular space] + xanthosine [extracellular space] → hydron [cytosol] + xanthosine [cytosol]

95. spermidine excretion cytosol to extracellular
   spermidine(3+) [cytosol] → spermidine(3+) [extracellular space]
   Genes: TPO5 [YKL174C]

96. putrescine excretion cytosol to extracellular
   1,4-butanediammonium [cytosol] → 1,4-butanediammonium [extracellular space]
   Genes: TPO5 [YKL174C]

97. allantoin irreversible uniport
   1-(5-hydroxy-2-oxo-2,3-dihydroimidazol-4-yl)urea [extracellular space] → 1-(5-hydroxy-2-oxo-2,3-dihydroimidazol-4-yl)urea [cytosol]
   Genes: DAL4 [YIR028W]

98. allantoate irreversible uniport
   allantoate [extracellular space] → allantoate [cytosol]
   Genes: DAL5 [YJR152W]

99. D arabinose reversible transport
   D-arabinopyranose [extracellular space] ⇌ D-arabinopyranose [cytosol]

100. L arabinoase extracellular transport
   aldehydo-L-arabinose [extracellular space] ⇌ aldehydo-L-arabinose [cytosol]

101. ATPase cytosolic, EC 3.6.3.6
   ATP(4-) [cytosol] + H2O [cytosol] → ADP(3-) [cytosol] + phosphate [cytosol] + hydron [extracellular space]
   Genes: (PMP1 [YCR024C_A] and PMP2 [YEL017C_A] and PMA1 [YGL008C]) or (PMP1 [YCR024C_A] and PMP2 [YEL017C_A] and PMA2 [YPL036W])

102. R R butanediol transport
   (R,R)-butane-2,3-diol [cytosol] ⇌ (R,R)-butane-2,3-diol [extracellular space]

103. CO2 transporter via diffusion
   CO2 [extracellular space] ⇌ CO2 [cytosol]

104. L carnitine reversible transport
   (R)-carnitine [extracellular space] ⇌ (R)-carnitine [cytosol]
   Genes: AGP2 [YBR132C]

105. dTTP reversible uniport
   dTTP(4-) [extracellular space] ⇌ dTTP(4-) [cytosol]

106. episterol reversible transport
   episterol [extracellular space] ⇌ episterol [cytosol]
   Genes: AUS1 [YOR011W] or PDR11 [YIL013C]

107. ergosterol reversible transport
   ergosterol [extracellular space] ⇌ ergosterol [cytosol]
   Genes: PDR11 [YIL013C] or AUS1 [YOR011W]

108. ethanolamine transport via diffusion extracellular
   ethanolaminium(1+) [extracellular space] ⇌ ethanolaminium(1+) [cytosol]

109. ethanol reversible transport
   ethanol [extracellular space] ⇌ ethanol [cytosol]

110. iron II transport
   Fe2 Fe [extracellular space] → Fe2 Fe [cytosol]
   Genes: FET4 [YMR319C]

111. fecosterol reversible transport
   fecosterol [extracellular space] ⇌ fecosterol [cytosol]
   Genes: AUS1 [YOR011W] or PDR11 [YIL013C]

112. formate transport via diffusion
   formate [extracellular space] ⇌ formate [cytosol]

113. glycero 3 phosphocholine transport extracellular to cytosol
   choline alfoscerate [extracellular space] ⇌ choline alfoscerate [cytosol]
   Genes: GIT1 [YCR098C]

114. glycero 3 phospho 1 inositol transport extracellular to cytosol
   1-(sn-glycero-3-O-phosphonato)-1D-myo-inositol [extracellular space] ⇌ 1-(sn-glycero-3-O-phosphonato)-1D-myo-inositol [cytosol]
   Genes: GIT1 [YCR098C]

115. D glucosamine 6 phosphate reversible uniport
   alpha-D-glucosamine 6-phosphate(1-) [extracellular space] ⇌ alpha-D-glucosamine 6-phosphate(1-) [cytosol]

116. Glycoaldehydye reversible transport
   (Z)-1,2-ethenediol [extracellular space] ⇌ (Z)-1,2-ethenediol [cytosol]

117. glucose transport uniport
   D-glucopyranose [extracellular space] → D-glucopyranose [cytosol]
   Genes: HXT4 [YHR092C] or GAL2 [YLR081W] or HXT11 [YOL156W] or STL1 [YDR536W] or HXT1 [YHR094C] or HXT13 [YEL069C] or HXT15 [YDL245C] or HXT16 [YJR158W] or HXT10 [YFL011W] or HXT17 [YNR072W] or HXT2 [YMR011W] or HXT3 [YDR345C] or HXT5 [YHR096C] or HXT6 [YDR343C] or HXT7 [YDR342C] or HXT8 [YJL214W] or HXT9 [YJL219W]

118. glyoxylate transport
   glyoxylate [cytosol] ⇌ glyoxylate [extracellular space]

119. oxidized glutathione irreversible uniport
   glutathione disulfide(2-) [extracellular space] → glutathione disulfide(2-) [cytosol]

120. glutathione transport
   glutathionate(1-) [extracellular space] → glutathionate(1-) [cytosol]
   Genes: OPT1 [YJL212C]

121. H2O transport via diffusion
   H2O [extracellular space] ⇌ H2O [cytosol]
   Genes: AQY1 [YPR192W] or AQY2 [YLL052C]

122. Hexadecanoate n C160 transport in via uniport
   hexadecanoate [extracellular space] → hexadecanoate [cytosol]

123. hexadecenoate n C161 transport in via uniport
   palmitoleate [extracellular space] → palmitoleate [cytosol]

124. Isoamyl acetate transport extracellular
   isoamyl acetate [cytosol] → isoamyl acetate [extracellular space]

125. isoamyl alcohol transport extracellular
   isoamylol [cytosol] ⇌ isoamylol [extracellular space]

126. Isobutyl acetate transport extracellular
   isobutyl acetate [cytosol] → isobutyl acetate [extracellular space]

127. isobutyl alcohol transport extracellular
   isobutanol [cytosol] ⇌ isobutanol [extracellular space]

128. Indoleacetaldehyde transport extracellular
   indol-3-ylacetaldehyde [cytosol] ⇌ indol-3-ylacetaldehyde [extracellular space]

129. Tryptophol transport extracellular
   tryptophol [cytosol] ⇌ tryptophol [extracellular space]

130. lanosterol reversible transport
   lanosterol [extracellular space] ⇌ lanosterol [cytosol]
   Genes: AUS1 [YOR011W] or PDR11 [YIL013C]

131. Nicotinic acid uptake
   nicotinate [extracellular space] ⇌ nicotinate [cytosol]
   Genes: TNA1 [YGR260W]

132. NADP transporter
   NADP(3-) [cytosol] ⇌ NADP(3-) [extracellular space]

133. N N bisformyl dityrosine transport extracellular
   N N bisformyl dityrosine [cytosol] → N N bisformyl dityrosine [extracellular space]
   Genes: DTR1 [YBR180W]

134. ammonia reversible transport
   ammonium [extracellular space] ⇌ ammonium [cytosol]
   Genes: MEP1 [YGR121C] or MEP2 [YNL142W] or MEP3 [YPR138C]

135. ammonia reversible transport
   ammonium [cytosol] → ammonium [extracellular space]
   Genes: ATO3 [YDR384C]

136. O2 transport in via diffusion
   dioxygen [extracellular space] ⇌ dioxygen [cytosol]

137. Oxaloacetate transport, EC 5.3.2.2
   oxaloacetate(2-) [cytosol] ⇌ oxaloacetate(2-) [extracellular space]

138. Octadecanoate n C180 transport in via uniport
   octadecanoate [extracellular space] → octadecanoate [cytosol]

139. Octadecenoate n C181 transport in via uniport
   oleate [extracellular space] → oleate [cytosol]

140. Octadecynoate n C182 transport in via uniport
   linoleate [extracellular space] → linoleate [cytosol]

141. Phenylacetaldehyde transport extracellular
   phenylacetaldehyde [cytosol] ⇌ phenylacetaldehyde [extracellular space]

142. PAP reversible uniport
   adenosine 3',5'-bismonophosphate(4-) [extracellular space] ⇌ adenosine 3',5'-bismonophosphate(4-) [cytosol]

143. Phenethyl acetate transport extracellular
   phenethyl acetate [cytosol] → phenethyl acetate [extracellular space]

144. D sorbitol transport via passive diffusion
   D-glucitol [extracellular space] ⇌ D-glucitol [cytosol]

145. L sorbitol transport via passive diffusion
   L-glucitol [extracellular space] ⇌ L-glucitol [cytosol]

146. sulfite transport efflux cytosol to extracellular
   sulfite [cytosol] → sulfite [extracellular space]
   Genes: SSU1 [YPL092W]

147. sulfate irreversible uniport
   sulfate [extracellular space] → sulfate [cytosol]
   Genes: SUL1 [YBR294W] or SUL2 [YLR092W] or VSB1 [YGR125W]

148. L sorbose reversible transport
   L Sorbose [extracellular space] ⇌ L Sorbose [cytosol]

149. taurine transport
   taurine [cytosol] ⇌ taurine [extracellular space]

150. fatty acid transport
   tetradecanoate [extracellular space] ⇌ tetradecanoate [cytosol]

151. xanthine reversible transport
   7H-xanthine [extracellular space] ⇌ 7H-xanthine [cytosol]

152. Xylitol transport via passive diffusion
   xylitol [extracellular space] ⇌ xylitol [cytosol]

153. D xylose reversible transport
   D-xylopyranose [extracellular space] ⇌ D-xylopyranose [cytosol]

154. zymosterol reversible transport
   zymosterol [extracellular space] ⇌ zymosterol [cytosol]
   Genes: PDR11 [YIL013C] or AUS1 [YOR011W]